AGORA 1.03 Ruminococcus champanellensis 18P13: genome-scale metabolic model of Ruminococcus champanellensis 18P13
AGORA reconstructs the metabolism of human gut microbes semi-automatically (Magnusdottir et al. 2017, PMID 27893703).

The model has 893 reactions, 862 metabolites and 486 genes. Metabolites by compartment: cytosol 767, extracellular space 95.

Subsystems (reactions, genes):
- Glycerophospholipid metabolism: 119, 16
- Exchange/demand reaction: 105, 109
- Fatty acid synthesis: 100, 19
- Transport, extracellular: 93, 33
- Nucleotide interconversion: 54, 18
- Cell wall biosynthesis: 35, 18
- Glycolysis/gluconeogenesis: 24, 26
- Folate metabolism: 20, 13
- Peptide metabolism: 18, 2
- NAD metabolism: 16, 11
- Pyrimidine catabolism: 16, 9
- Citric acid cycle: 15, 9
- Pyrimidine synthesis: 15, 17
- Pyruvate metabolism: 13, 16
- Arginine and proline metabolism: 13, 15
- Glycine, serine, alanine, and threonine metabolism: 12, 10
- Purine catabolism: 11, 3
- Purine synthesis: 11, 10
- Methionine and cysteine metabolism: 11, 10
- Starch and sucrose metabolism: 11, 7
- Histidine metabolism: 11, 11
- Phenylalanine metabolism: 11, 11
- Valine, leucine, and isoleucine metabolism: 9, 4
- Tryptophan metabolism: 9, 8
- Lysine metabolism: 8, 8
- Terpenoid backbone biosynthesis: 8, 7
- Pentose phosphate pathway: 8, 10
- Vitamin B6 metabolism: 7, 4
- Urea cycle: 7, 5
- Thiamine metabolism: 7, 11
- Alanine and aspartate metabolism: 7, 10
- CoA synthesis: 6, 3
- Plant polysaccharide degradation: 6, 1
- Fructose and mannose metabolism: 6, 6
- Aminosugar metabolism: 5, 8
- Glutamate metabolism: 5, 8
- Unassigned: 5, 5
- Nucleotide salvage pathway: 4, 4
- Reactions with no subsystem: 4, 8
- Vitamin B12 metabolism: 4, 2
- Galactose metabolism: 4, 7
- Tyrosine metabolism: 4, 2
- Propanoate metabolism: 3, 3
- Biotin metabolism: 3, 4
- Vitamin B2 metabolism: 3, 2
- Pentose and glucuronate interconversions: 3, 3
- Fatty acid oxidation: 2, 6
- Cholesterol metabolism: 2, 1
- Glyoxylate and dicarboxylate metabolism: 2, 1
- Nucleotide sugar metabolism: 2, 3
- Aminobenzoate degradation: 1, 2
- Tropane, piperidine and pyridine alkaloid biosynthesis: 1, 0
- Glutathione metabolism: 1, 2
- Nitrogen metabolism: 1, 0
- Benzoate degradation: 1, 1
- Methane metabolism: 1, 3
- Heme synthesis: 1, 1
- tRNA Charging: 1, 1
- Tetrahydrobiopterin metabolism: 1, 1
- Miscellaneous: 1, 0
- Ubiquinone and other terpenoid-quinone biosynthesis: 1, 1
- Oxidative phosphorylation: 1, 1
- Others: 1, 0
- Lipopolysaccharide biosynthesis: 1, 1
- ROS detoxification: 1, 0
- Sulfur metabolism: 1, 1

Biomass reaction biomass525: 0.0078094 acyl carrier protein + 0.092476 Peptidoglycan polymer (n subunits) + 0.50006 L-alanine + 0.0078094 S-Adenosyl-L-methionine + 0.28827 L-argininium(1+) + 0.23468 L-asparagine + 0.23468 L-aspartate(1-) + 40.1701 ATP + 0.0078094 calcium(2+) + 0.0078094 Chloride + 0.0078094 Coenzyme A + 0.0078094 Co2+ + 0.12988 CTP + 0.0078094 Cu2+ + 0.08898 L-cysteine + 0.011747 dATP + 0.011747 dCTP + 0.011747 dGTP + DNA replication + 0.011747 dTTP + 0.0078094 Flavin adenine dinucleotide oxidized + 0.0078094 Fe2+ + 0.0078094 Fe3+ + 0.25601 L-glutamine + 0.25601 L-glutamate(1-) + 0.5958 Glycine + 0.2091 GTP + 34.7965 Water + 0.092623 L-histidine + 0.28255 L-isoleucine + 0.0078094 potassium + 0.43866 L-leucine + 0.33355 L-lysinium(1+) + 0.14934 L-methionine + 0.0078094 magnesium + 0.0078094 Mn2+ + 0.0078094 Nicotinamide adenine dinucleotide + 0.0078094 Nicotinamide adenine dinucleotide phosphate + 0.18056 L-phenylalanine + 0.21543 L-proline + Protein biosynthesis + 0.0078094 Pyridoxal 5-phosphate + 0.0078094 Riboflavin + RNA transcription + 0.2097 L-serine + 0.0078094 sulfate + 0.24665 L-threonine + 0.055157 L-tryptophan + 0.13425 L-tyrosine + 0.092476 Undecaprenyl diphosphate + 0.14027 UTP + 0.4116 L-valine + 0.0078094 Zinc => 0.092476 Peptidoglycan polymer (n-1 subunits) + 40 ADP + 0.0078094 apoprotein + Produced biomass + 40 proton + 39.9922 hydrogenphosphate + 0.6024 Diphosphate